L_lactis_310 (DriesClose/Validation-PaRMMoSaHN): mevalonate pathway II (archaea)
Organism: an organism or community that the file does not name
8 reactions and 6 genes.

1. Acetyl-CoA:acetyl-CoA C-acetyltransferase, EC 2.3.1.16, 2.3.1.9
   2 Acetyl-CoA <=> CoA + Acetoacetyl-CoA  (cytosol)
   Genes: MAHDIM_08525 or MAHDIM_10125

2. acetyl-CoA:acetoacetyl-CoA C-acetyltransferase (thioester-hydrolysing, carboxymethyl-forming), EC 2.3.3.10, 4.1.3.5
   H2O + Acetyl-CoA + Acetoacetyl-CoA => H+ + CoA + HMG-CoA  (cytosol)
   Genes: MAHDIM_08530

3. (R)-Mevalonate:NADP+ oxidoreductase (CoA acylating), EC 1.1.1.34
   2 H+ + 2 NADPH + HMG-CoA => 2 NADP + CoA + Mevalonic acid  (cytosol)
   Genes: MAHDIM_08520

4. ATP:(R)-mevalonate 5-phosphotransferase, EC 2.7.1.36
   ATP + Mevalonic acid => H+ + ADP + 5-phosphomevalonate  (cytosol)
   Genes: MAHDIM_02650

5. butanoyl-CoA:acetyl-CoA C-butanoyltransferase, EC 2.3.1.9, 2.3.1.16
   Acetyl-CoA + Butyryl-CoA <=> CoA + 3-Oxohexanoyl-CoA  (cytosol)
   Genes: MAHDIM_08525 or MAHDIM_10125

6. Isopentenyl phosphate isomerase, EC 5.3.3.2
   Isopentenyl phosphate <=> DMAP  (cytosol)
   Genes: MAHDIM_02665

7. isopentenyl phosphate kinase, EC 2.7.4.26
   H+ + ATP + Isopentenyl phosphate <=> ADP + Isopentenyldiphosphate  (cytosol)

8. Isopentenyl-diphosphate delta3-delta2-isomerase, EC 5.3.3.2
   Isopentenyldiphosphate <=> DMAPP  (cytosol)
   Genes: MAHDIM_02665

Genes: MAHDIM_08525, MAHDIM_10125, MAHDIM_02665, MAHDIM_08530, MAHDIM_08520, MAHDIM_02650